Pathway: Degradation of aromatic compounds - Maniola jurtina (meadow brown)
KEGG pathway mju01220
Organism: Maniola jurtina (meadow brown) (Eukaryotes > Animals > Insects > Lepidoptera)
Projected from a reference pathway through KEGG orthologs, so not all of it need apply to this organism.
Class: Pathway map

[Reactions]
- epsilon-Caprolactone => 6-Hydroxyhexanoic acid. epsilon-Caprolactone + H2O <=> 6-Hydroxyhexanoic acid (R03751, EC 3.1.1.17). Catalysed by gluconolactonase: 123876936, 123876937.
- 6-Hydroxyhexanoic acid => Adipate semialdehyde. 6-Hydroxyhexanoic acid + NADP+ <=> Adipate semialdehyde + NADPH + H+ (R05231, EC 1.1.1.2). Catalysed by alcohol dehydrogenase (NADP+): 123871092, 123875047, 123875057.
- 1-Hydroxymethylnaphthalene => 1-Naphthaldehyde. 1-Hydroxymethylnaphthalene + NAD+ <=> 1-Naphthaldehyde + NADH + H+ (R06917, EC 1.1.1.1). Catalysed by S-(hydroxymethyl)glutathione dehydrogenase / alcohol dehydrogenase: 123868521, 123868522, 123874922.
- (2-Naphthyl)methanol => 2-Naphthaldehyde. (2-Naphthyl)methanol + NAD+ <=> 2-Naphthaldehyde + NADH + H+ (R06927, EC 1.1.1.1). Catalysed by S-(hydroxymethyl)glutathione dehydrogenase / alcohol dehydrogenase: 123868521, 123868522, 123874922.
